Lysine degradation - Microbulbifer sp. GL-2
KEGG pathway micz00310
Organism: Microbulbifer sp. GL-2 (Prokaryotes > Bacteria > other Gammaproteobacteria > Microbulbifer)
Derived from the reference map by orthology, which does not show that the pathway is active here.
Class: Metabolism > Amino acid metabolism

[Reactions]
5-Oxopentanoate <=> Glutarate. 5-Oxopentanoate + NAD+ + H2O <=> Glutarate + NADH + H+ (R02401, EC 1.2.1.20). Catalysed by succinate-semialdehyde dehydrogenase / glutarate-semialdehyde dehydrogenase: gabD_1 (GL2_03690), gabD_2 (GL2_17040).
Glutarate => Glutaryl-CoA. Glutarate + Succinyl-CoA <=> Glutaryl-CoA + Succinate (R13035, EC 2.8.3.-). Catalysed by glutaryl-CoA transferase: GL2_33700.
Glutaryl-CoA => Crotonoyl-CoA. Glutaryl-CoA + Electron-transferring flavoprotein <=> Crotonoyl-CoA + Reduced electron-transferring flavoprotein + CO2 (R02488, EC 1.3.8.6). Catalysed by glutaryl-CoA dehydrogenase: GL2_33610.
Crotonoyl-CoA => (S)-3-Hydroxybutanoyl-CoA. (S)-3-Hydroxybutanoyl-CoA <=> Crotonoyl-CoA + H2O (R03026, EC 4.2.1.17). Catalysed by 3-hydroxyacyl-CoA dehydrogenase / enoyl-CoA hydratase / 3-hydroxybutyryl-CoA epimerase: GL2_17240; 3-hydroxyacyl-CoA dehydrogenase / enoyl-CoA hydratase / 3-hydroxybutyryl-CoA epimerase / enoyl-CoA isomerase: fadB (GL2_29290).
(S)-3-Hydroxybutanoyl-CoA <=> Acetoacetyl-CoA. (S)-3-Hydroxybutanoyl-CoA + NAD+ <=> Acetoacetyl-CoA + NADH + H+ (R01975, EC 1.1.1.35). Catalysed by 3-hydroxyacyl-CoA dehydrogenase / enoyl-CoA hydratase / 3-hydroxybutyryl-CoA epimerase: GL2_17240; 3-hydroxyacyl-CoA dehydrogenase / enoyl-CoA hydratase / 3-hydroxybutyryl-CoA epimerase / enoyl-CoA isomerase: fadB.
Acetoacetyl-CoA => Acetyl-CoA. 2 Acetyl-CoA <=> CoA + Acetoacetyl-CoA (R00238, EC 2.3.1.9). Catalysed by acetyl-CoA C-acetyltransferase: ivdA (GL2_23890), GL2_36570, GL2_17250.
L-Lysine <=> D-Lysine (R00460, EC 5.1.1.10). Catalysed by amino-acid racemase: ygeA_1 (GL2_03530), ygeA_2 (GL2_06600).
(R)-2-Hydroxyglutarate <=> 2-Oxoglutarate (R13036, EC 1.1.-.-). Catalysed by (R)-2-hydroxyglutarate dehydrogenase: GL2_06650.
[Dihydrolipoyllysine-residue succinyltransferase] S-glutaryldihydrolipoyllysine => Glutaryl-CoA. Glutaryl-CoA + Enzyme N6-(dihydrolipoyl)lysine <=> CoA + [Dihydrolipoyllysine-residue succinyltransferase] S-glutaryldihydrolipoyllysine (R02571, EC 2.3.1.61). Catalysed by 2-oxoglutarate dehydrogenase E2 component (dihydrolipoamide succinyltransferase): sucB (GL2_24380).
Enzyme N6-(dihydrolipoyl)lysine => Enzyme N6-(lipoyl)lysine. Enzyme N6-(dihydrolipoyl)lysine + NAD+ <=> Enzyme N6-(lipoyl)lysine + NADH + H+ (R07618, EC 1.8.1.4). Catalysed by dihydrolipoyl dehydrogenase: lpdG (GL2_24390).
(S)-5-Amino-3-oxohexanoic acid => Acetoacetate + L-3-Aminobutyryl-CoA. (S)-5-Amino-3-oxohexanoic acid + Acetyl-CoA <=> L-3-Aminobutyryl-CoA + Acetoacetate (R10564, EC 2.3.1.247). Catalysed by 3-keto-5-aminohexanoate cleavage enzyme: GL2_31950.
4-Trimethylammoniobutanal => 4-Trimethylammoniobutanoate. 4-Trimethylammoniobutanal + NAD+ + H2O <=> 4-Trimethylammoniobutanoate + NADH + H+ (R03283, EC 1.2.1.3). Catalysed by aldehyde dehydrogenase (NAD+): GL2_27840, aldH (GL2_02210), GL2_20380.
